Glycerophospholipid metabolism in Agathobacter rectalis ATCC 33656 (part 2 of 2)
Subsystem of Eubacterium rectale ATCC 33656 (cgj-tang/MAMBO_MCMC_run), a genome-scale metabolic model of Agathobacter rectalis ATCC 33656. It holds 181 reactions and 21 genes.
The model file names no subsystems; reactions are grouped by the subsystem or pathway that their identifiers have in BiGG, VMH, KEGG or MetaCyc, so a group may be only a fragment of its pathway.

87. anteisoheptadecanoyl-UDP-glucosyltransferase (diglucosyl)
   Monoglucosyl-1,2 dianteisoheptadecanoylglycerol + UDPglucose <=> Diglucosyl-1,2 dianteisoheptadecanoylglycerol + H+ + UDP  (cytosol)
   Genes: 515619.16.peg.1833 [g66]

88. anteisoheptadecanoyl-Diacylglycerol kinase, EC 2.7.1.107
   1,2-Dianteisoheptadecanoyl-sn-glycerol + ATP => ADP + H+ + 1,2-dianteisoheptadecanoyl-sn-glycerol 3-phosphate (14-methyl-hexadecanoyl, anteiso-C17)  (cytosol)
   Genes: 515619.16.peg.605 [g200]

89. anteisoheptadecanoyl-glycerol-3-phosphate O-acyltransferase, EC 2.3.1.15
   fa12coa,Anteiso-C17:0 CoA Anteisoheptadecanoyl-CoA + Glycerol 3-phosphate => 1-anteisoheptadecanoyl-sn-glycerol 3-phosphate (14-methyl-hexadecanoyl, anteiso-C17) + CoA  (cytosol)
   Genes: (515619.16.peg.1834 [g259] or 515619.16.peg.2095 [g260]) and 515619.16.peg.1355 [g261]

90. anteisopentadecanoyl-UDP-glucosyltransferase (monoglucosyl)
   1,2-Dianteisopentadecanoyl-sn-glycerol + UDPglucose <=> H+ + Monoglucosyl-1,2 dianteisopentadecanoylglycerol + UDP  (cytosol)
   Genes: 515619.16.peg.1833 [g66]

91. anteisopentadecanoyl-UDP-glucosyltransferase (diglucosyl)
   Monoglucosyl-1,2 dianteisopentadecanoylglycerol + UDPglucose <=> Diglucosyl-1,2 dianteisopentadecanoylglycerol + H+ + UDP  (cytosol)
   Genes: 515619.16.peg.1833 [g66]

92. diacylglycerol kinase (n-C12:0), EC 2.7.1.107
   1,2-Diacyl-sn-glycerol (didodecanoyl, n-C12:0) + ATP => ADP + H+ + 1,2-didodecanoyl-sn-glycerol 3-phosphate  (cytosol)
   Genes: 515619.16.peg.605 [g200]

93. CDP-diacylglycerol synthetase (n-C12:0), EC 2.7.7.41
   CTP + H+ + 1,2-didodecanoyl-sn-glycerol 3-phosphate => CDP-1,2-didodecanoylglycerol + Diphosphate  (cytosol)
   Genes: 515619.16.peg.1603 [g203]

94. Phosphatidylglycerol synthase (n-C12:0), EC 2.7.8.5
   CDP-1,2-didodecanoylglycerol + Glycerol 3-phosphate => CMP + H+ + Phosphatidylglycerophosphate (didodecanoyl, n-C12:0)  (cytosol)
   Genes: 515619.16.peg.3161 [g440] or 515619.16.peg.2292 [g441] or 515619.16.peg.1512 [g442]

95. phosphatidylglycerol phosphate phosphatase (n-C14:0), EC 3.1.3.27
   H2O + Phosphatidylglycerophosphate (didodecanoyl, n-C12:0) => Phosphatidylglycerol (didodecanoyl, n-C12:0) + phosphate  (cytosol)
   Genes: 515619.16.peg.2216 [g439]

96. Phosphatidylserine syntase (n-C12:0), EC 2.7.8.8
   CDP-1,2-didodecanoylglycerol + L-serine => CMP + H+ + phosphatidylserine (didodecanoyl, n-C12:0)  (cytosol)
   Genes: 515619.16.peg.2341 [g474]

97. Phosphatidylserine decarboxylase (n-C12:0), EC 4.1.1.65
   H+ + phosphatidylserine (didodecanoyl, n-C12:0) => CO2 + phosphatidylethanolamine (didodecanoyl, n-C12:0)  (cytosol)
   Genes: 515619.16.peg.2340 [g472]

98. diacylglycerol kinase (n-C14:0), EC 2.7.1.107
   1,2-Diacyl-sn-glycerol (ditetradecanoyl, n-C14:0) + ATP => ADP + H+ + 1,2-ditetradecanoyl-sn-glycerol 3-phosphate  (cytosol)
   Genes: 515619.16.peg.605 [g200]

99. diacylglycerol kinase (n-C14:1), EC 2.7.1.107
   1,2-Diacyl-sn-glycerol (ditetradec-7-enoyl, n-C14:1) + ATP => ADP + H+ + 1,2-ditetradec-7-enoyl-sn-glycerol 3-phosphate  (cytosol)
   Genes: 515619.16.peg.605 [g200]

100. CDP-diacylglycerol synthetase (n-C14:1), EC 2.7.7.41
   CTP + H+ + 1,2-ditetradec-7-enoyl-sn-glycerol 3-phosphate => CDP-1,2-ditetradec-7-enoylglycerol + Diphosphate  (cytosol)
   Genes: 515619.16.peg.1603 [g203]

101. Phosphatidylglycerol synthase (n-C14:1), EC 2.7.8.5
   CDP-1,2-ditetradec-7-enoylglycerol + Glycerol 3-phosphate => CMP + H+ + Phosphatidylglycerophosphate (ditetradec-7-enoyl, n-C14:1)  (cytosol)
   Genes: 515619.16.peg.3161 [g440] or 515619.16.peg.2292 [g441] or 515619.16.peg.1512 [g442]

102. phosphatidylglycerol phosphate phosphatase (n-C14:1), EC 3.1.3.27
   H2O + Phosphatidylglycerophosphate (ditetradec-7-enoyl, n-C14:1) => Phosphatidylglycerol (ditetradec-7-enoyl, n-C14:1) + phosphate  (cytosol)
   Genes: 515619.16.peg.2216 [g439]

103. Phosphatidylserine syntase (n-C14:1), EC 2.7.8.8
   CDP-1,2-ditetradec-7-enoylglycerol + L-serine => CMP + H+ + phosphatidylserine (ditetradec-7-enoyl, n-C14:1)  (cytosol)
   Genes: 515619.16.peg.2341 [g474]

104. Phosphatidylserine decarboxylase (n-C14:1), EC 4.1.1.65
   H+ + phosphatidylserine (ditetradec-7-enoyl, n-C14:1) => CO2 + phosphatidylethanolamine (ditetradec-7-enoyl, n-C14:1)  (cytosol)
   Genes: 515619.16.peg.2340 [g472]

105. diacylglycerol kinase (n-C16:0), EC 2.7.1.107
   1,2-Diacyl-sn-glycerol (dihexadecanoyl, n-C16:0) + ATP => ADP + H+ + 1,2-dihexadecanoyl-sn-glycerol 3-phosphate  (cytosol)
   Genes: 515619.16.peg.605 [g200]

106. diacylglycerol kinase (n-C16:1), EC 2.7.1.107
   1,2-Diacyl-sn-glycerol (dihexadec-9-enoyl, n-C16:1) + ATP => ADP + H+ + 1,2-dihexadec-9-enoyl-sn-glycerol 3-phosphate  (cytosol)
   Genes: 515619.16.peg.605 [g200]

107. CDP-diacylglycerol synthetase (n-C16:1), EC 2.7.7.41
   CTP + H+ + 1,2-dihexadec-9-enoyl-sn-glycerol 3-phosphate => CDP-1,2-dihexadec-9-enoylglycerol + Diphosphate  (cytosol)
   Genes: 515619.16.peg.1603 [g203]

108. Phosphatidylglycerol synthase (n-C16:1), EC 2.7.8.5
   CDP-1,2-dihexadec-9-enoylglycerol + Glycerol 3-phosphate => CMP + H+ + Phosphatidylglycerophosphate (dihexadec-9-enoyl, n-C16:1)  (cytosol)
   Genes: 515619.16.peg.3161 [g440] or 515619.16.peg.2292 [g441] or 515619.16.peg.1512 [g442]

109. phosphatidylglycerol phosphate phosphatase (n-C16:1), EC 3.1.3.27
   H2O + Phosphatidylglycerophosphate (dihexadec-9-enoyl, n-C16:1) => Phosphatidylglycerol (dihexadec-9-enoyl, n-C16:1) + phosphate  (cytosol)
   Genes: 515619.16.peg.2216 [g439]

110. Phosphatidylserine syntase (n-C16:1), EC 2.7.8.8
   CDP-1,2-dihexadec-9-enoylglycerol + L-serine => CMP + H+ + phosphatidylserine (dihexadec-9-enoyl, n-C16:1)  (cytosol)
   Genes: 515619.16.peg.2341 [g474]

111. Phosphatidylserine decarboxylase (n-C16:1), EC 4.1.1.65
   H+ + phosphatidylserine (dihexadec-9-enoyl, n-C16:1) => CO2 + phosphatidylethanolamine (dihexadec-9enoyl, n-C16:1)  (cytosol)
   Genes: 515619.16.peg.2340 [g472]

112. diacylglycerol kinase (n-C18:1), EC 2.7.1.107
   1,2-Diacyl-sn-glycerol (dioctadec-11-enoyl, n-C18:1) + ATP => ADP + H+ + 1,2-dioctadec-11-enoyl-sn-glycerol 3-phosphate  (cytosol)
   Genes: 515619.16.peg.605 [g200]

113. CDP-diacylglycerol synthetase (n-C18:1), EC 2.7.7.41
   CTP + H+ + 1,2-dioctadec-11-enoyl-sn-glycerol 3-phosphate => CDP-1,2-dioctadec-11-enoylglycerol + Diphosphate  (cytosol)
   Genes: 515619.16.peg.1603 [g203]

114. Phosphatidylglycerol synthase (n-C18:1), EC 2.7.8.5
   CDP-1,2-dioctadec-11-enoylglycerol + Glycerol 3-phosphate => CMP + H+ + Phosphatidylglycerophosphate (dioctadec-11-enoyl, n-C18:1)  (cytosol)
   Genes: 515619.16.peg.3161 [g440] or 515619.16.peg.2292 [g441] or 515619.16.peg.1512 [g442]

115. phosphatidylglycerol phosphate phosphatase (n-C18:1), EC 3.1.3.27
   H2O + Phosphatidylglycerophosphate (dioctadec-11-enoyl, n-C18:1) => Phosphatidylglycerol (dioctadec-11-enoyl, n-C18:1) + phosphate  (cytosol)
   Genes: 515619.16.peg.2216 [g439]

116. Phosphatidylserine syntase (n-C18:1), EC 2.7.8.8
   CDP-1,2-dioctadec-11-enoylglycerol + L-serine => CMP + H+ + phosphatidylserine (dioctadec-11-enoyl, n-C18:1)  (cytosol)
   Genes: 515619.16.peg.2341 [g474]

117. Phosphatidylserine decarboxylase (n-C18:1), EC 4.1.1.65
   H+ + phosphatidylserine (dioctadec-11-enoyl, n-C18:1) => CO2 + phosphatidylethanolamine (dioctadec-11-enoyl, n-C18:1)  (cytosol)
   Genes: 515619.16.peg.2340 [g472]

118. Glycerophosphodiester phosphodiesterase (Glycerophosphocholine), EC 3.1.4.46
   sn-Glycero-3-phosphocholine + H2O => Choline + Glycerol 3-phosphate + H+  (cytosol)
   Genes: 515619.16.peg.365 [g310]

119. glycerol-3-phosphate acyltransferase (C12:0), EC 2.3.1.15
   Dodecanoyl-ACP (n-C12:0ACP) + Glycerol 3-phosphate => 1-acyl-sn-glycerol 3-phosphate(2-) + acyl carrier protein  (cytosol)
   Genes: (515619.16.peg.1834 [g259] or 515619.16.peg.2095 [g260]) and 515619.16.peg.1355 [g261]

120. 1-tetradecanoyl-sn-glycerol 3-phosphate O-acyltransferase (n-C12:0), EC 2.3.1.51
   1-acyl-sn-glycerol 3-phosphate(2-) + Dodecanoyl-ACP (n-C12:0ACP) => acyl carrier protein + 1,2-didodecanoyl-sn-glycerol 3-phosphate  (cytosol)
   Genes: 515619.16.peg.1539 [g35] or 515619.16.peg.492 [g36]

121. Lysophospholipase L1 (2-acylglycerophosphotidate, n-C12:0), EC 3.1.1.5
   1-acyl-sn-glycerol 3-phosphate(2-) + H2O => laurate + Glycerol 3-phosphate + H+  (cytosol)
   Genes: 515619.16.peg.2554 [g368]

122. glycerol-3-phosphate acyltransferase (C14:0), EC 2.3.1.15
   Glycerol 3-phosphate + Myristoyl-ACP (n-C14:0ACP) => 1-tetradecanoyl-sn-glycerol 3-phosphate + acyl carrier protein  (cytosol)
   Genes: (515619.16.peg.1834 [g259] or 515619.16.peg.2095 [g260]) and 515619.16.peg.1355 [g261]

123. 1-tetradecanoyl-sn-glycerol 3-phosphate O-acyltransferase (n-C14:0), EC 2.3.1.51
   1-tetradecanoyl-sn-glycerol 3-phosphate + Myristoyl-ACP (n-C14:0ACP) => acyl carrier protein + 1,2-ditetradecanoyl-sn-glycerol 3-phosphate  (cytosol)
   Genes: 515619.16.peg.1539 [g35] or 515619.16.peg.492 [g36]

124. Lysophospholipase L1 (2-acylglycerophosphotidate, n-C14:0), EC 3.1.1.5
   1-tetradecanoyl-sn-glycerol 3-phosphate + H2O => Glycerol 3-phosphate + H+ + tetradecanoate (n-C14:0)  (cytosol)
   Genes: 515619.16.peg.2554 [g368]

125. glycerol-3-phosphate acyltransferase (C14:1), EC 2.3.1.15
   Glycerol 3-phosphate + cis-tetradec-7-enoyl-[acyl-carrier protein] (n-C14:1) => 1-tetradec-7-enoyl-sn-glycerol 3-phosphate + acyl carrier protein  (cytosol)
   Genes: (515619.16.peg.1834 [g259] or 515619.16.peg.2095 [g260]) and 515619.16.peg.1355 [g261]

126. 1-tetradec-7-enoyl-sn-glycerol 3-phosphate O-acyltransferase (n-C14:1), EC 2.3.1.51
   1-tetradec-7-enoyl-sn-glycerol 3-phosphate + cis-tetradec-7-enoyl-[acyl-carrier protein] (n-C14:1) => acyl carrier protein + 1,2-ditetradec-7-enoyl-sn-glycerol 3-phosphate  (cytosol)
   Genes: 515619.16.peg.1539 [g35] or 515619.16.peg.492 [g36]

127. Lysophospholipase L1 (2-acylglycerophosphotidate, n-C14:1), EC 3.1.1.5
   1-tetradec-7-enoyl-sn-glycerol 3-phosphate + H2O => Glycerol 3-phosphate + H+ + tetradecenoate (n-C14:1)  (cytosol)
   Genes: 515619.16.peg.2554 [g368]

128. glycerol-3-phosphate acyltransferase (C16:0), EC 2.3.1.15
   Glycerol 3-phosphate + Palmitoyl-ACP (n-C16:0ACP) => 1-hexadecanoyl-sn-glycerol 3-phosphate + acyl carrier protein  (cytosol)
   Genes: (515619.16.peg.1834 [g259] or 515619.16.peg.2095 [g260]) and 515619.16.peg.1355 [g261]

129. 1-hexadecanoyl-sn-glycerol 3-phosphate O-acyltransferase (n-C16:0), EC 2.3.1.51
   1-hexadecanoyl-sn-glycerol 3-phosphate + Palmitoyl-ACP (n-C16:0ACP) => acyl carrier protein + 1,2-dihexadecanoyl-sn-glycerol 3-phosphate  (cytosol)
   Genes: 515619.16.peg.1539 [g35] or 515619.16.peg.492 [g36]

130. Lysophospholipase L1 (2-acylglycerophosphotidate, n-C16:0), EC 3.1.1.5
   1-hexadecanoyl-sn-glycerol 3-phosphate + H2O => Glycerol 3-phosphate + H+ + Hexadecanoate (n-C16:0)  (cytosol)
   Genes: 515619.16.peg.2554 [g368]

131. glycerol-3-phosphate acyltransferase (C16:1), EC 2.3.1.15
   Glycerol 3-phosphate + cis-hexadec-9-enoyl-[acyl-carrier protein] (n-C16:1) => 1-hexadec-9-enoyl-sn-glycerol 3-phosphate + acyl carrier protein  (cytosol)
   Genes: (515619.16.peg.1834 [g259] or 515619.16.peg.2095 [g260]) and 515619.16.peg.1355 [g261]

132. 1-hexadec-7-enoyl-sn-glycerol 3-phosphate O-acyltransferase (n-C16:1), EC 2.3.1.51
   1-hexadec-9-enoyl-sn-glycerol 3-phosphate + cis-hexadec-9-enoyl-[acyl-carrier protein] (n-C16:1) => acyl carrier protein + 1,2-dihexadec-9-enoyl-sn-glycerol 3-phosphate  (cytosol)
   Genes: 515619.16.peg.1539 [g35] or 515619.16.peg.492 [g36]

133. Lysophospholipase L1 (2-acylglycerophosphotidate, n-C16:1), EC 3.1.1.5
   1-hexadec-9-enoyl-sn-glycerol 3-phosphate + H2O => Glycerol 3-phosphate + H+ + Hexadecenoate (n-C16:1)  (cytosol)
   Genes: 515619.16.peg.2554 [g368]

134. glycerol-3-phosphate acyltransferase (C18:0), EC 2.3.1.15
   Glycerol 3-phosphate + Octadecanoyl-ACP (n-C18:0ACP) => 1-octadecanoyl-sn-glycerol 3-phosphate + acyl carrier protein  (cytosol)
   Genes: (515619.16.peg.1834 [g259] or 515619.16.peg.2095 [g260]) and 515619.16.peg.1355 [g261]

135. 1-octadecanoyl-sn-glycerol 3-phosphate O-acyltransferase (n-C18:0), EC 2.3.1.51
   1-octadecanoyl-sn-glycerol 3-phosphate + Octadecanoyl-ACP (n-C18:0ACP) => acyl carrier protein + 1,2-dioctadecanoyl-sn-glycerol 3-phosphate  (cytosol)
   Genes: 515619.16.peg.1539 [g35] or 515619.16.peg.492 [g36]

136. Lysophospholipase L1 (2-acylglycerophosphotidate, n-C18:0), EC 3.1.1.5
   1-octadecanoyl-sn-glycerol 3-phosphate + H2O => Glycerol 3-phosphate + H+ + octadecanoate (n-C18:0)  (cytosol)
   Genes: 515619.16.peg.2554 [g368]

137. glycerol-3-phosphate acyltransferase (C18:1), EC 2.3.1.15
   Glycerol 3-phosphate + cis-octadec-11-enoyl-[acyl-carrier protein] (n-C18:1) => 1-octadec-11-enoyl-sn-glycerol 3-phosphate + acyl carrier protein  (cytosol)
   Genes: (515619.16.peg.1834 [g259] or 515619.16.peg.2095 [g260]) and 515619.16.peg.1355 [g261]

138. 1-octadec-7-enoyl-sn-glycerol 3-phosphate O-acyltransferase (n-C18:1), EC 2.3.1.51
   1-octadec-11-enoyl-sn-glycerol 3-phosphate + cis-octadec-11-enoyl-[acyl-carrier protein] (n-C18:1) => acyl carrier protein + 1,2-dioctadec-11-enoyl-sn-glycerol 3-phosphate  (cytosol)
   Genes: 515619.16.peg.1539 [g35] or 515619.16.peg.492 [g36]

139. Lysophospholipase L1 (2-acylglycerophosphotidate, n-C18:1), EC 3.1.1.5
   1-octadec-11-enoyl-sn-glycerol 3-phosphate + H2O => Glycerol 3-phosphate + H+ + octadecenoate (n-C18:1)  (cytosol)
   Genes: 515619.16.peg.2554 [g368]

140. glycerol-3-phosphate dehydrogenase (NAD), EC 1.1.1.94
   Glycerol 3-phosphate + NAD+ <=> Dihydroxyacetone phosphate + H+ + NADH  (cytosol)
   Genes: 515619.16.peg.2094 [g263]

141. anteisopentadecanoyl-Diacylglycerol kinase, EC 2.7.1.107
   1,2-Dianteisopentadecanoyl-sn-glycerol + ATP => ADP + H+ + 1,2-dianteisopentadecanoyl-sn-glycerol 3-phosphate (12-methyl-tetradecanoyl, anteiso-C15)  (cytosol)
   Genes: 515619.16.peg.605 [g200]

142. isohexadecanoyl-Diacylglycerol kinase, EC 2.7.1.107
   1,2-Diisohexadecanoyl-sn-glycerol + ATP => ADP + H+ + 1,2-diisohexadecanoyl-sn-glycerol 3-phosphate (14-methyl-pentadecanoyl, iso-C16)  (cytosol)
   Genes: 515619.16.peg.605 [g200]

143. isopentadecanoyl-Diacylglycerol kinase, EC 2.7.1.107
   1,2-Diisopentadecanoyl-sn-glycerol + ATP => ADP + H+ + 1,2-diisopentadecanoyl-sn-glycerol 3-phosphate (13-methyl-tetradecanoyl, iso-C15)  (cytosol)
   Genes: 515619.16.peg.605 [g200]

144. isotetradecanoyl-Diacylglycerol kinase, EC 2.7.1.107
   1,2-Diisotetradecanoyl-sn-glycerol + ATP => ADP + H+ + 1,2-diisotetradecanoyl-sn-glycerol 3-phosphate (12-methyl-tridecanoyl, iso-C14)  (cytosol)
   Genes: 515619.16.peg.605 [g200]

145. Lysophospholipase L1 (2-acylglycerophosphoethanolamine, n-C12:0), EC 3.1.1.5
   1-Acyl-sn-glycero-3-phosphoethanolamine (n-C12:0) + H2O => laurate + sn-Glycero-3-phosphoethanolamine + H+  (cytosol)
   Genes: 515619.16.peg.2554 [g368]

146. Glycerophosphodiester phosphodiesterase (Glycerophosphoethanolamine), EC 3.1.4.46
   sn-Glycero-3-phosphoethanolamine + H2O => etha + Glycerol 3-phosphate + H+  (cytosol)
   Genes: 515619.16.peg.365 [g310]

147. Lysophospholipase L1 (2-acylglycerophosphoethanolamine, n-C14:0), EC 3.1.1.5
   1-Acyl-sn-glycero-3-phosphoethanolamine (n-C14:0) + H2O => sn-Glycero-3-phosphoethanolamine + H+ + tetradecanoate (n-C14:0)  (cytosol)
   Genes: 515619.16.peg.2554 [g368]

148. Lysophospholipase L1 (2-acylglycerophosphoethanolamine, n-C14:1), EC 3.1.1.5
   1-Acyl-sn-glycero-3-phosphoethanolamine (n-C14:1) + H2O => sn-Glycero-3-phosphoethanolamine + H+ + tetradecenoate (n-C14:1)  (cytosol)
   Genes: 515619.16.peg.2554 [g368]

149. Lysophospholipase L1 (2-acylglycerophosphoethanolamine, n-C16:0), EC 3.1.1.5
   1-Acyl-sn-glycero-3-phosphoethanolamine (n-C16:0) + H2O => sn-Glycero-3-phosphoethanolamine + H+ + Hexadecanoate (n-C16:0)  (cytosol)
   Genes: 515619.16.peg.2554 [g368]

150. Lysophospholipase L1 (2-acylglycerophosphoethanolamine, n-C16:1), EC 3.1.1.5
   1-Acyl-sn-glycero-3-phosphoethanolamine (n-C16:1) + H2O => sn-Glycero-3-phosphoethanolamine + H+ + Hexadecenoate (n-C16:1)  (cytosol)
   Genes: 515619.16.peg.2554 [g368]

151. Lysophospholipase L1 (2-acylglycerophosphoethanolamine, n-C18:0), EC 3.1.1.5
   1-Acyl-sn-glycero-3-phosphoethanolamine (n-C18:0) + H2O => sn-Glycero-3-phosphoethanolamine + H+ + octadecanoate (n-C18:0)  (cytosol)
   Genes: 515619.16.peg.2554 [g368]

152. Lysophospholipase L1 (2-acylglycerophosphoethanolamine, n-C18:1), EC 3.1.1.5
   1-Acyl-sn-glycero-3-phosphoethanolamine (n-C18:1) + H2O => sn-Glycero-3-phosphoethanolamine + H+ + octadecenoate (n-C18:1)  (cytosol)
   Genes: 515619.16.peg.2554 [g368]

153. Lysophospholipase L1 (2-acylglycerophosphoglycerol, n-C12:0), EC 3.1.1.5
   1-Acyl-sn-glycero-3-phosphoglycerol (n-C12:0) + H2O => laurate + Glycerophosphoglycerol + H+  (cytosol)
   Genes: 515619.16.peg.2554 [g368]

154. Glycerophosphodiester phosphodiesterase (Glycerophosphoglycerol), EC 3.1.4.46
   Glycerophosphoglycerol + H2O => Glycerol 3-phosphate + Glycerol + H+  (cytosol)
   Genes: 515619.16.peg.365 [g310]

155. Lysophospholipase L1 (2-acylglycerophosphoglycerol, n-C14:0), EC 3.1.1.5
   1-Acyl-sn-glycero-3-phosphoglycerol (n-C14:0) + H2O => Glycerophosphoglycerol + H+ + tetradecanoate (n-C14:0)  (cytosol)
   Genes: 515619.16.peg.2554 [g368]

156. Lysophospholipase L1 (2-acylglycerophosphoglycerol, n-C14:1), EC 3.1.1.5
   1-Acyl-sn-glycero-3-phosphoglycerol (n-C14:1) + H2O => Glycerophosphoglycerol + H+ + tetradecenoate (n-C14:1)  (cytosol)
   Genes: 515619.16.peg.2554 [g368]

157. Lysophospholipase L1 (2-acylglycerophosphoglycerol, n-C16:0), EC 3.1.1.5
   1-Acyl-sn-glycero-3-phosphoglycerol (n-C16:0) + H2O => Glycerophosphoglycerol + H+ + Hexadecanoate (n-C16:0)  (cytosol)
   Genes: 515619.16.peg.2554 [g368]

158. Lysophospholipase L1 (2-acylglycerophosphoglycerol, n-C16:1), EC 3.1.1.5
   1-Acyl-sn-glycero-3-phosphoglycerol (n-C16:1) + H2O => Glycerophosphoglycerol + H+ + Hexadecenoate (n-C16:1)  (cytosol)
   Genes: 515619.16.peg.2554 [g368]

159. Lysophospholipase L1 (2-acylglycerophosphoglycerol, n-C18:0), EC 3.1.1.5
   1-Acyl-sn-glycero-3-phosphoglycerol (n-C18:0) + H2O => Glycerophosphoglycerol + H+ + octadecanoate (n-C18:0)  (cytosol)
   Genes: 515619.16.peg.2554 [g368]

160. Lysophospholipase L1 (2-acylglycerophosphoglycerol, n-C18:1), EC 3.1.1.5
   1-Acyl-sn-glycero-3-phosphoglycerol (n-C18:1) + H2O => Glycerophosphoglycerol + H+ + octadecenoate (n-C18:1)  (cytosol)
   Genes: 515619.16.peg.2554 [g368]

161. Lysophospholipase L2 (2-acylglycerophosphotidate, n-C12:0), EC 3.1.1.5
   2-dodecanoyl-sn-glycerol 3-phosphate + H2O => laurate + Glycerol 3-phosphate + 2 H+  (cytosol)
   Genes: 515619.16.peg.2554 [g368]

162. Lysophospholipase L2 (2-acylglycerophosphotidate, n-C14:0), EC 3.1.1.5
   2-tetradecanoyl-sn-glycerol 3-phosphate + H2O => Glycerol 3-phosphate + 2 H+ + tetradecanoate (n-C14:0)  (cytosol)
   Genes: 515619.16.peg.2554 [g368]

163. Lysophospholipase L2 (2-acylglycerophosphotidate, n-C14:1), EC 3.1.1.5
   2-tetradec-7-enoyl-sn-glycerol 3-phosphate + H2O => Glycerol 3-phosphate + 2 H+ + tetradecenoate (n-C14:1)  (cytosol)
   Genes: 515619.16.peg.2554 [g368]

164. Lysophospholipase L2 (2-acylglycerophosphotidate, n-C16:0), EC 3.1.1.5
   2-hexadecanoyl-sn-glycerol 3-phosphate + H2O => Glycerol 3-phosphate + 2 H+ + Hexadecanoate (n-C16:0)  (cytosol)
   Genes: 515619.16.peg.2554 [g368]

165. Lysophospholipase L2 (2-acylglycerophosphotidate, n-C16:1), EC 3.1.1.5
   2-hexadec-9-enoyl-sn-glycerol 3-phosphate + H2O => Glycerol 3-phosphate + 2 H+ + Hexadecenoate (n-C16:1)  (cytosol)
   Genes: 515619.16.peg.2554 [g368]

166. Lysophospholipase L2 (2-acylglycerophosphotidate, n-C18:0), EC 3.1.1.5
   2-octadecanoyl-sn-glycerol 3-phosphate + H2O => Glycerol 3-phosphate + 2 H+ + octadecanoate (n-C18:0)  (cytosol)
   Genes: 515619.16.peg.2554 [g368]

167. Lysophospholipase L2 (2-acylglycerophosphotidate, n-C18:1), EC 3.1.1.5
   2-octadec-11-enoyl-sn-glycerol 3-phosphate + H2O => Glycerol 3-phosphate + 2 H+ + octadecenoate (n-C18:1)  (cytosol)
   Genes: 515619.16.peg.2554 [g368]

168. Lysophospholipase L2 (2-acylglycerophosphoethanolamine, n-C12:0), EC 3.1.1.5
   2-Acyl-sn-glycero-3-phosphoethanolamine (n-C12:0) + H2O => laurate + sn-Glycero-3-phosphoethanolamine + H+  (cytosol)
   Genes: 515619.16.peg.2554 [g368]

169. Lysophospholipase L2 (2-acylglycerophosphoethanolamine, n-C14:0), EC 3.1.1.5
   2-Acyl-sn-glycero-3-phosphoethanolamine (n-C14:0) + H2O => sn-Glycero-3-phosphoethanolamine + H+ + tetradecanoate (n-C14:0)  (cytosol)
   Genes: 515619.16.peg.2554 [g368]

170. Lysophospholipase L2 (2-acylglycerophosphoethanolamine, n-C14:1), EC 3.1.1.5
   2-Acyl-sn-glycero-3-phosphoethanolamine (n-C14:1) + H2O => sn-Glycero-3-phosphoethanolamine + H+ + tetradecenoate (n-C14:1)  (cytosol)
   Genes: 515619.16.peg.2554 [g368]

171. Lysophospholipase L2 (2-acylglycerophosphoethanolamine, n-C16:0), EC 3.1.1.5
   2-Acyl-sn-glycero-3-phosphoethanolamine (n-C16:0) + H2O => sn-Glycero-3-phosphoethanolamine + H+ + Hexadecanoate (n-C16:0)  (cytosol)
   Genes: 515619.16.peg.2554 [g368]

172. Lysophospholipase L2 (2-acylglycerophosphoethanolamine, n-C16:1), EC 3.1.1.5
   2-Acyl-sn-glycero-3-phosphoethanolamine (n-C16:1) + H2O => sn-Glycero-3-phosphoethanolamine + H+ + Hexadecenoate (n-C16:1)  (cytosol)
   Genes: 515619.16.peg.2554 [g368]

173. Lysophospholipase L2 (2-acylglycerophosphoethanolamine, n-C18:0), EC 3.1.1.5
   2-Acyl-sn-glycero-3-phosphoethanolamine (n-C18:0) + H2O => sn-Glycero-3-phosphoethanolamine + H+ + octadecanoate (n-C18:0)  (cytosol)
   Genes: 515619.16.peg.2554 [g368]

174. Lysophospholipase L2 (2-acylglycerophosphoethanolamine, n-C18:1), EC 3.1.1.5
   2-Acyl-sn-glycero-3-phosphoethanolamine (n-C18:1) + H2O => sn-Glycero-3-phosphoethanolamine + H+ + octadecenoate (n-C18:1)  (cytosol)
   Genes: 515619.16.peg.2554 [g368]

175. Lysophospholipase L2 (2-acylglycerophosphoglycerol, n-C12:0), EC 3.1.1.5
   2-Acyl-sn-glycero-3-phosphoglycerol (n-C12:0) + H2O => laurate + Glycerophosphoglycerol + H+  (cytosol)
   Genes: 515619.16.peg.2554 [g368]

176. Lysophospholipase L2 (2-acylglycerophosphoglycerol, n-C14:0), EC 3.1.1.5
   2-Acyl-sn-glycero-3-phosphoglycerol (n-C14:0) + H2O => Glycerophosphoglycerol + H+ + tetradecanoate (n-C14:0)  (cytosol)
   Genes: 515619.16.peg.2554 [g368]

177. Lysophospholipase L2 (2-acylglycerophosphoglycerol, n-C14:1), EC 3.1.1.5
   2-Acyl-sn-glycero-3-phosphoglycerol (n-C14:1) + H2O => Glycerophosphoglycerol + H+ + tetradecenoate (n-C14:1)  (cytosol)
   Genes: 515619.16.peg.2554 [g368]

178. Lysophospholipase L2 (2-acylglycerophosphoglycerol, n-C16:0), EC 3.1.1.5
   2-Acyl-sn-glycero-3-phosphoglycerol (n-C16:0) + H2O => Glycerophosphoglycerol + H+ + Hexadecanoate (n-C16:0)  (cytosol)
   Genes: 515619.16.peg.2554 [g368]

179. Lysophospholipase L2 (2-acylglycerophosphoglycerol, n-C16:1), EC 3.1.1.5
   2-Acyl-sn-glycero-3-phosphoglycerol (n-C16:1) + H2O => Glycerophosphoglycerol + H+ + Hexadecenoate (n-C16:1)  (cytosol)
   Genes: 515619.16.peg.2554 [g368]

180. Lysophospholipase L2 (2-acylglycerophosphoglycerol, n-C18:0), EC 3.1.1.5
   2-Acyl-sn-glycero-3-phosphoglycerol (n-C18:0) + H2O => Glycerophosphoglycerol + H+ + octadecanoate (n-C18:0)  (cytosol)
   Genes: 515619.16.peg.2554 [g368]

181. Lysophospholipase L2 (2-acylglycerophosphoglycerol, n-C18:1), EC 3.1.1.5
   2-Acyl-sn-glycero-3-phosphoglycerol (n-C18:1) + H2O => Glycerophosphoglycerol + H+ + octadecenoate (n-C18:1)  (cytosol)
   Genes: 515619.16.peg.2554 [g368]